Murein Recycling in Vibrio cholerae O1 biovar El Tor str N16961
Subsystem of EMBL GEMs Vibrio cholerae O1 biovar El Tor str N16961, a genome-scale metabolic model of Vibrio cholerae O1 biovar El Tor str N16961. It holds 33 reactions and 29 genes.
The model file names no subsystems; reactions are grouped by the subsystem or pathway that their identifiers have in BiGG, VMH, KEGG or MetaCyc, so a group may be only a fragment of its pathway.

1. L-alanyl-gamma-glutamate epimerase (ALAGLUE), EC 5.1.1.20
   L-alanine-D-glutamate <=> L-alanine-L-glutamate  (cytosol)

2. L-alanyl-gamma-L-glutamate peptidase (LALGP), EC 3.4.13.18
   L-alanine-L-glutamate + H2O => L-Alanine + L-Glutamate  (cytosol)
   Genes: NP_231910.2

3. Murein D,D-endopeptidase (murein3px4p) (periplasm) (MDDEP2pp)
   H2O + Two disacharide linked murein units, tripeptide crosslinked tetrapeptide (A2pm->D-ala) (middle of chain) => Two linked disacharide tetrapeptide and tripeptide murein units (uncrosslinked, middle of chain)  (periplasm)
   Genes: NP_230281.1 or NP_233256.1

4. Murein lytic transglycosylase (murein4p3p) (periplasm) (MLTGY2pp)
   Two linked disacharide tetrapeptide and tripeptide murein units (uncrosslinked, middle of chain) => N-Acetyl-D-glucosamine(anhydrous)N-Acetylmuramyl-tripeptide + N-Acetyl-D-glucosamine(anhydrous)N-Acetylmuramyl-tetrapeptide  (periplasm)
   Genes: NP_230104.2 or NP_230349.1 or NP_230513.1 or NP_231590.1 or NP_231868.1 or NP_231943.1

5. N-Acetyl-D-glucosamine(anhydrous)N-Acetylmuramyl-tripeptide amidase (periplasm) (AGM3PApp)
   N-Acetyl-D-glucosamine(anhydrous)N-Acetylmuramyl-tripeptide + H2O => L-alanine-D-glutamate-meso-2,6-diaminoheptanedioate + N-Acetyl-D-glucosamine(anhydrous)N-Acetylmuramic acid  (periplasm)
   Genes: NP_229998.1 or NP_232524.1

6. Tripeptide (LalaDgluMdap) transport via ABC system (periplasm) (3PEPTabcpp)
   ATP [cytosol] + H2O [cytosol] + L-alanine-D-glutamate-meso-2,6-diaminoheptanedioate [periplasm] => L-alanine-D-glutamate-meso-2,6-diaminoheptanedioate [cytosol] + ADP [cytosol] + H+ [cytosol] + Phosphate [cytosol]
   Genes: NP_230736.1 and NP_230737.1 and NP_230738.1 and NP_230739.1 and NP_230740.1

7. UDP-N-acetylmuramate:L-alanyl-gamma-D-glutamyl-meso-diaminopimelate ligase (UM3PL)
   L-alanine-D-glutamate-meso-2,6-diaminoheptanedioate + ATP + UDP-N-acetylmuramate => ADP + H+ + Phosphate + UDP-N-acetylmuramoyl-L-alanyl-D-gamma-glutamyl-meso-2,6-diaminopimelate  (cytosol)
   Genes: NP_232170.1

8. GlcNAc-anhMurNAc transport in via proton symport (periplasm) (AGMt2pp)
   N-Acetyl-D-glucosamine(anhydrous)N-Acetylmuramic acid [periplasm] + H+ [periplasm] => N-Acetyl-D-glucosamine(anhydrous)N-Acetylmuramic acid [cytosol] + H+ [cytosol]
   Genes: NP_231931.1

9. N-Acetyl-D-glucosamine(anhydrous)N-Acetylmuramyl beta -1,4-N-acetylglucosaminidase (AGMH)
   N-Acetyl-D-glucosamine(anhydrous)N-Acetylmuramic acid + H2O => N-Acetyl-D-glucosamine + 1,6-anhydrous-N-Acetylmuramate  (cytosol)
   Genes: NP_230341.1

10. N-acetylglucosamine kinase (ACGAMK), EC 2.7.1.59
   N-Acetyl-D-glucosamine + ATP => N-Acetyl-D-glucosamine 6-phosphate + ADP + H+  (cytosol)
   Genes: NP_231172.1

11. 1,6-anhydrous-N-Acetylmuramate kinase (ANHMK)
   1,6-anhydrous-N-Acetylmuramate + ATP + H2O => N-acetylmuramate 6-phosphate + ADP + H+  (cytosol)
   Genes: NP_230340.1

12. GlcNAc-anhMurNAc tripeptide transport in via proton symport (periplasm) (AGM3Pt2pp)
   N-Acetyl-D-glucosamine(anhydrous)N-Acetylmuramyl-tripeptide [periplasm] + H+ [periplasm] => N-Acetyl-D-glucosamine(anhydrous)N-Acetylmuramyl-tripeptide [cytosol] + H+ [cytosol]
   Genes: NP_231931.1

13. N-Acetyl-D-glucosamine(anhydrous)N-Acetylmuramyl-tripeptide amidase (AGM3PA)
   N-Acetyl-D-glucosamine(anhydrous)N-Acetylmuramyl-tripeptide + H2O => L-alanine-D-glutamate-meso-2,6-diaminoheptanedioate + N-Acetyl-D-glucosamine(anhydrous)N-Acetylmuramic acid  (cytosol)
   Genes: NP_232051.1 or NP_232524.1

14. N-Acetyl-D-glucosamine(anhydrous)N-Acetylmuramyl-tripeptide beta -1,4-N-acetylglucosaminidase (AGM3PH)
   N-Acetyl-D-glucosamine(anhydrous)N-Acetylmuramyl-tripeptide + H2O => N-Acetyl-D-glucosamine + 1,6-anhydrous-N-Acetylmuramyl-tripeptide  (cytosol)
   Genes: NP_230341.1

15. Anhydrous-N-Acetylmuramyl-tripeptide amidase (AM3PA)
   1,6-anhydrous-N-Acetylmuramyl-tripeptide + H2O => L-alanine-D-glutamate-meso-2,6-diaminoheptanedioate + 1,6-anhydrous-N-Acetylmuramate  (cytosol)
   Genes: NP_232051.1 or NP_232524.1

16. N-Acetyl-D-glucosamine(anhydrous)N-Acetylmuramyl-tetrapeptide amidase (periplasm) (AGM4PApp)
   N-Acetyl-D-glucosamine(anhydrous)N-Acetylmuramyl-tetrapeptide + H2O => L-alanine-D-glutamate-meso-2,6-diaminoheptanedioate-D-alanine + N-Acetyl-D-glucosamine(anhydrous)N-Acetylmuramic acid  (periplasm)
   Genes: NP_229998.1 or NP_232524.1

17. Tetrapeptide (LalaDgluMdapDala) transport via ABC system (periplasm) (4PEPTabcpp)
   ATP [cytosol] + H2O [cytosol] + L-alanine-D-glutamate-meso-2,6-diaminoheptanedioate-D-alanine [periplasm] => L-alanine-D-glutamate-meso-2,6-diaminoheptanedioate-D-alanine [cytosol] + ADP [cytosol] + H+ [cytosol] + Phosphate [cytosol]
   Genes: NP_230736.1 and NP_230737.1 and NP_230738.1 and NP_230739.1 and NP_230740.1

18. Tetrapeptide L,D-carboxypeptidase (4PCP)
   L-alanine-D-glutamate-meso-2,6-diaminoheptanedioate-D-alanine + H2O => L-alanine-D-glutamate-meso-2,6-diaminoheptanedioate + D-Alanine  (cytosol)
   Genes: NP_232733.1 or NP_232833.1

19. UDP-N-acetylmuramate:L-alanyl-gamma-D-glutamyl-meso-diaminopimelate-D-alanine ligase (UM4PL)
   L-alanine-D-glutamate-meso-2,6-diaminoheptanedioate-D-alanine + ATP + UDP-N-acetylmuramate => ADP + H+ + Phosphate + UDP-N-acetylmuramoyl-L-alanyl-D-gamma-glutamyl-meso-2,6-diaminopimelate-D-alanine  (cytosol)
   Genes: NP_232170.1

20. UDP-N-acetylmuramoyl-L-alanyl-D-gamma-glutamyl-meso-2,6-diaminopimelate-D-alanine L,D-carboxypeptidase (UM4PCP)
   H2O + UDP-N-acetylmuramoyl-L-alanyl-D-gamma-glutamyl-meso-2,6-diaminopimelate-D-alanine => D-Alanine + UDP-N-acetylmuramoyl-L-alanyl-D-gamma-glutamyl-meso-2,6-diaminopimelate  (cytosol)
   Genes: NP_232733.1 or NP_232833.1

21. GlcNAc-anhMurNAc tetrapeptide transport in via proton symport (periplasm) (AGM4Pt2pp)
   N-Acetyl-D-glucosamine(anhydrous)N-Acetylmuramyl-tetrapeptide [periplasm] + H+ [periplasm] => N-Acetyl-D-glucosamine(anhydrous)N-Acetylmuramyl-tetrapeptide [cytosol] + H+ [cytosol]
   Genes: NP_231931.1

22. N-Acetyl-D-glucosamine(anhydrous)N-Acetylmuramyl-tetrapeptide amidase (AGM4PA)
   N-Acetyl-D-glucosamine(anhydrous)N-Acetylmuramyl-tetrapeptide + H2O => L-alanine-D-glutamate-meso-2,6-diaminoheptanedioate-D-alanine + N-Acetyl-D-glucosamine(anhydrous)N-Acetylmuramic acid  (cytosol)
   Genes: NP_232051.1 or NP_232524.1

23. N-Acetyl-D-glucosamine(anhydrous)N-Acetylmuramyl-tetrapeptide L,D-carboxypeptidase (AGM4PCP)
   N-Acetyl-D-glucosamine(anhydrous)N-Acetylmuramyl-tetrapeptide + H2O => D-Alanine + N-Acetyl-D-glucosamine(anhydrous)N-Acetylmuramyl-tripeptide  (cytosol)
   Genes: NP_232733.1 or NP_232833.1

24. N-Acetyl-D-glucosamine(anhydrous)N-Acetylmuramyl-tetrapeptide beta -1,4-N-acetylglucosaminidase (AGM4PH)
   N-Acetyl-D-glucosamine(anhydrous)N-Acetylmuramyl-tetrapeptide + H2O => N-Acetyl-D-glucosamine + 1,6-anhydrous-N-Acetylmuramyl-tetrapeptide  (cytosol)
   Genes: NP_230341.1

25. Anhydrous-N-Acetylmuramyl-tetrapeptide amidase (AM4PA)
   1,6-anhydrous-N-Acetylmuramyl-tetrapeptide + H2O => L-alanine-D-glutamate-meso-2,6-diaminoheptanedioate-D-alanine + 1,6-anhydrous-N-Acetylmuramate  (cytosol)
   Genes: NP_232051.1 or NP_232524.1

26. Anhydrous-N-Acetylmuramyl-tetrapeptide L,D-carboxypeptidase (AM4PCP)
   1,6-anhydrous-N-Acetylmuramyl-tetrapeptide + H2O => D-Alanine + 1,6-anhydrous-N-Acetylmuramyl-tripeptide  (cytosol)
   Genes: NP_232733.1 or NP_232833.1

27. Murein D,D-endopeptidase (murein5px4p) (periplasm) (MDDEP3pp)
   H2O + Two disacharide linked murein units, pentapeptide crosslinked tetrapeptide (A2pm->D-ala) (middle of chain) => Two linked disacharide pentapeptide and tetrapeptide murein units (uncrosslinked, middle of chain)  (periplasm)
   Genes: NP_230281.1 or NP_233256.1

28. Murein D,D-endopeptidase (murein4px4px4p) (periplasm) (MDDEP4pp)
   H2O + Three disacharide linked murein units (tetrapeptide crosslinked tetrapeptide (A2pm->D-ala) & tetrapeptide corsslinked tetrapeptide (A2pm->D-ala)) (middle of chain) => Three disacharide linked murein units (tetrapeptide crosslinked tetrapeptide (A2pm->D-ala), one uncrosslinked tetrapaptide) (middle of chain)  (periplasm)
   Genes: NP_230281.1 or NP_233256.1

29. Murein lytic transglycosylase (murein4px4p4p) (periplasm) (MLTGY4pp)
   Three disacharide linked murein units (tetrapeptide crosslinked tetrapeptide (A2pm->D-ala), one uncrosslinked tetrapaptide) (middle of chain) => N-Acetyl-D-glucosamine(anhydrous)N-Acetylmuramyl-tetrapeptide + Two disacharide linked murein units, tetrapeptide corsslinked tetrapeptide (A2pm->D-ala) (middle of chain)  (periplasm)
   Genes: NP_230104.2 or NP_230349.1 or NP_230513.1 or NP_231590.1 or NP_231868.1 or NP_231943.1

30. Murein D,D-endopeptidase (murein4px4p) (periplasm) (MDDEP1pp)
   H2O + Two disacharide linked murein units, tetrapeptide corsslinked tetrapeptide (A2pm->D-ala) (middle of chain) => Two linked disacharide tetrapeptide murein units (uncrosslinked, middle of chain)  (periplasm)
   Genes: NP_230281.1 or NP_233256.1

31. Murein lytic transglycosylase (murein4p4p) (periplasm) (MLTGY1pp)
   Two linked disacharide tetrapeptide murein units (uncrosslinked, middle of chain) => 2 N-Acetyl-D-glucosamine(anhydrous)N-Acetylmuramyl-tetrapeptide  (periplasm)
   Genes: NP_230104.2 or NP_230349.1 or NP_230513.1 or NP_231590.1 or NP_231868.1 or NP_231943.1

32. Murein L,D-endopeptidase (murein5px3p) (periplasm) (MLDEP2pp)
   H2O + Two disacharide linked murein units, pentapeptide corsslinked tripeptide (A2pm->A2pm) (middle of chain) => Two linked disacharide pentapeptide and tripeptide murein units (uncrosslinked, middle of chain)  (periplasm)
   Genes: NP_229989.1 or NP_230205.1 or NP_231628.1 or NP_231795.1 or NP_232480.1

33. Murein lytic transglycosylase (murein3p3p) (periplasm) (MLTGY3pp)
   Two linked disacharide tripeptide murein units (uncrosslinked, middle of chain) => 2 N-Acetyl-D-glucosamine(anhydrous)N-Acetylmuramyl-tripeptide  (periplasm)
   Genes: NP_230104.2 or NP_230349.1 or NP_230513.1 or NP_231590.1 or NP_231868.1 or NP_231943.1

Genes: NP_230736.1, NP_230737.1, NP_230738.1, NP_230739.1, NP_230740.1, NP_232733.1, NP_232833.1, NP_231172.1, NP_232051.1, NP_232524.1, NP_229998.1, NP_230341.1, NP_231931.1, NP_230340.1, NP_231910.2, NP_230281.1, NP_233256.1, NP_229989.1, NP_230205.1, NP_231628.1, NP_231795.1, NP_232480.1, NP_230104.2, NP_230349.1, NP_230513.1, NP_231590.1, NP_231868.1, NP_231943.1, NP_232170.1